# Cardiolipin Biosynthesis CL(20:4(5Z,8Z,11Z,14Z)/18:4(6Z,9Z,12Z,15Z)/14:0/18:0) (SMP0244263)

Organism: Homo sapiens
Category: Metabolite Pathway / Metabolic

## Description
Cardiolipin (CL) is an important component of the inner mitochondrial membrane where it constitutes about 20% of the total lipid composition. It is essential for the optimal function of numerous enzymes that are involved in mitochondrial energy metabolism (Wikipedia). Cardiolipin biosynthesis occurs mainly in the mitochondria, but there also exists an alternative synthesis route for CDP-diacylglycerol that takes place in the endoplasmic reticulum. This second route may supplement this pathway. All membrane-localized enzymes are coloured dark green in the image. First, dihydroxyacetone phosphate (or glycerone phosphate) from glycolysis is used by the cytosolic enzyme glycerol-3-phosphate dehydrogenase [NAD(+)] to synthesize sn-glycerol 3-phosphate. Second, the mitochondrial outer membrane enzyme glycerol-3-phosphate acyltransferase esterifies an acyl-group to the sn-1 position of sn-glycerol 3-phosphate to form 1-acyl-sn-glycerol 3-phosphate (lysophosphatidic acid or LPA). Third, the enzyme 1-acyl-sn-glycerol-3-phosphate acyltransferase converts LPA into phosphatidic acid (PA or 1,2-diacyl-sn-glycerol 3-phosphate) by esterifying an acyl-group to the sn-2 position of the glycerol backbone. PA is then transferred to the inner mitochondrial membrane to continue cardiolipin synthesis. Fourth, magnesium-dependent phosphatidate cytidylyltransferase catalyzes the conversion of PA into CDP-diacylglycerol. Fifth, CDP-diacylglycerol--glycerol-3-phosphate 3-phosphatidyltransferase synthesizes phosphatidylglycerophosphate (PGP). Sixth, phosphatidylglycerophosphatase and protein-tyrosine phosphatase dephosphorylates PGP to form phosphatidylglycerol (PG). Last, cardiolipin synthase catalyzes the synthesis of cardiolipin by transferring a phosphatidyl group from a second CDP-diacylglycerol to PG. It requires a divalent metal cation cofactor.

## Reactions among these elements
1. Dihydroxyacetone phosphate + NADH => Glycerol 3-phosphate + NAD; enzyme: Glycerol-3-phosphate dehydrogenase [NAD(+)], cytoplasmic (GPD1)
2. Arachidonyl-CoA + Glycerol 3-phosphate => Coenzyme A + LysoPA(20:4(5Z,8Z,11Z,14Z)/0:0); enzyme: Glycerol-3-phosphate acyltransferase (GPAM)

## Proteins
Glycerol-3-phosphate dehydrogenase [NAD(+)], cytoplasmic (GPD1, P21695); 1-Acyl-sn-glycerol-3-phosphate acyltransferase epsilon (AGPAT5, Q9NUQ2); Phosphatidate cytidylyltransferase 2 (CDS2, O95674); CDP-diacylglycerol--glycerol-3-phosphate 3-phosphatidyltransferase, mitochondrial (PGS1, Q32NB8); Phosphatidylglycerophosphatase and protein-tyrosine phosphatase 1 (PTPMT1, Q8WUK0); Cardiolipin synthase (CRLS1, Q9UJA2); Glycerol-3-phosphate acyltransferase

## Genes in the diagram
GPAM

## Metabolites
Arachidonyl-CoA; CDP-DG(14:0/18:0); Coenzyme A; Cytidine monophosphate; Cytidine triphosphate; Dihydroxyacetone phosphate; Glycerol 3-phosphate; Hydrogen Ion; LysoPA(20:4(5Z,8Z,11Z,14Z)/0:0); NAD; NADH; PA(20:4(5Z,8Z,11Z,14Z)/18:4(6Z,9Z,12Z,15Z)); PG(16:0/16:0); Phosphate; Pyrophosphate; Stearidonoyl-CoA; Water

## References
PMID 16678169, PMID 21173190, PMID 22409430, PMID 18238778, PMID 16460752, PMID 24549054, PMID 7772607, PMID 14702039, PMID 17974005